Pentose phosphate pathway in Fusobacterium sp 4 8
Subsystem of AGORA2 Fusobacterium sp 4 8, a genome-scale metabolic model of Fusobacterium sp 4 8, version 2.01. It holds 7 reactions and 7 genes.

reaction | equation | compartment | EC | gene rule | PMID
Phosphoribosylpyrophosphate Synthetase | ATP + alpha-D-Ribose 5-phosphate <=> AMP + H+ + 5-Phospho-alpha-D-ribose 1-diphosphate | cytosol | 2.7.6.1 | 469607.5.peg.1971 | -
Ribose-5-Phosphate Isomerase | alpha-D-Ribose 5-phosphate <=> D-ribulose 5-phosphate(2-) | cytosol | 5.3.1.6 | 469607.3.332_40.peg | -
Ribulose 5-Phosphate 3-Epimerase | D-ribulose 5-phosphate(2-) <=> D-xylulose 5-phosphate(2-) | cytosol | 5.1.3.1 | 469607.5.peg.1281 | -
Transketolase | alpha-D-Ribose 5-phosphate + D-xylulose 5-phosphate(2-) <=> Glyceraldehyde 3-phosphate + Sedoheptulose 7-phosphate | cytosol | 2.2.1.1 | 469607.3.530_43.peg or 469607.3.531_44.peg | -
Transketolase | D-Erythrose 4-phosphate + D-xylulose 5-phosphate(2-) <=> D-Fructose 6-phosphate + Glyceraldehyde 3-phosphate | cytosol | 2.2.1.1 | 469607.3.530_43.peg or 469607.3.531_44.peg | -
ATPSedoheptulose 7-phosphate 1-phosphotransferase | ATP + Sedoheptulose 7-phosphate => ADP + H+ + Sedoheptulose 1,7-bisphosphate | cytosol | 2.7.1.11 | 469607.5.peg.1758 | -
Sedoheptulose 1,7-bisphosphate D-glyceraldehyde-3-phosphate-lyase | Sedoheptulose 1,7-bisphosphate <=> Dihydroxyacetone phosphate + D-Erythrose 4-phosphate | cytosol | 4.1.2.13 | 469607.5.peg.558 | -

Genes: 469607.5.peg.558, 469607.5.peg.1758, 469607.5.peg.1971, 469607.5.peg.1281, 469607.3.332_40.peg, 469607.3.530_43.peg, 469607.3.531_44.peg